Pyruvate metabolism in an organism or community that the file does not name
Subsystem of SRR9205619.asm1 (Gibbons-Lab/2021_microbiome_course_data), a genome-scale metabolic model of an organism or community that the file does not name. It holds 22 reactions and 47 genes.
The model file names no subsystems; reactions are grouped by the subsystem or pathway that their identifiers have in BiGG, VMH, KEGG or MetaCyc, so a group may be only a fragment of its pathway.

- Acetate + ATP ⇌ Acetyl-adenylate + Diphosphate in the cytosol. AADb, encoded by k141_285_53 or k141_2942_3.
- Acetyl-adenylate + CoA ⇌ Acetyl-CoA + AMP in the cytosol. AADa, encoded by k141_285_53 or k141_2942_3.
- Acetaldehyde + CoA + NAD+ ⇌ Acetyl-CoA + H+ + NADH in the cytosol. Acetaldehyde dehydrogenase (acetylating) (EC 1.2.1.10), encoded by k141_1141_2 or k141_1211_1 or k141_2837_24 or k141_285_141.
- Acetyl-CoA + Phosphate ⇌ Acetyl phosphate + CoA in the cytosol. Phosphotransacetylase (EC 2.3.1.8), encoded by k141_1379_45 or k141_16_1 or k141_808_60.
- Acetate + ATP ⇌ Acetyl phosphate + ADP in the cytosol. Acetate kinase (EC 2.7.2.1, 2.7.2.15), encoded by k141_1350_3 or k141_1754_39 or k141_2534_3 or k141_808_61.
- Acetate + Succinyl-CoA ⇌ Acetyl-CoA + Succinate in the cytosol. Succinyl-CoA:acetate CoA transferase (EC 2.8.3.18), encoded by k141_76_1.
- Hydroxy ethyl Thiamin diphosphate + Lipoamide ⇌ S-Acetyldihydrolipoamide + Thiamine diphosphate in the cytosol. 2-alpha-Hydroxyethylthiamine diphosphate lipoamide, encoded by k141_768_2.
- Acetate + ATP + CoA → Acetyl-CoA + AMP + Diphosphate in the cytosol. Acetyl-CoA synthetase (EC 6.2.1.1), encoded by k141_285_53 or k141_2942_3.
- L-Lactaldehyde + NAD+ ⇌ H+ + Methylglyoxal + NADH in the cytosol. Alcohol dehydrogenase (L-lactaldehyde) (EC 1.1.1.21, 1.1.1.6, 1.1.1.78), encoded by k141_3100_2 or k141_607_1.
- Reduced glutathione + H+ + Methylglyoxal → S-lactoyl-glutathione in the cytosol. MLG, encoded by k141_1758_5 or k141_2606_57.
- H2O + S-lactoyl-glutathione → Reduced glutathione + 2 H+ + D-Lactate in the cytosol. SLGH, encoded by k141_1687_24.
- Reduced glutathione + D-Lactaldehyde + NAD+ ⇌ H+ + (R)-S-Lactoylglutathione + NADH in the cytosol. D-Lactaldehyde NAD+ oxidoreductase (glutathione-formylating), encoded by k141_607_1.
- D-Lactate + NAD+ ⇌ H+ + NADH + Pyruvate in the cytosol. D-lactate dehydrogenase (EC 1.1.1.28), encoded by k141_2387_2 or k141_2606_117 or k141_43_1 or k141_992_1.
- CoA + Pyruvate → Acetyl-CoA + Formate in the cytosol. Pyruvate formate lyase (EC 2.3.1.54), encoded by k141_1819_3 or k141_2445_2 or k141_2917_113 or (k141_1394_2 and k141_1819_3) or (k141_1819_3 and k141_442_3) or (k141_2445_2 and k141_724_1) or (k141_2917_113 and k141_2917_114) or (k141_2917_113 and k141_724_1) or (k141_2445_2 and k141_2917_113 and k141_724_1).
- CoA + Flavodoxin (oxidized) - obsolete + H+ + Pyruvate → Acetyl-CoA + CO2 + Flavodoxin (reduced) - obsolete in the cytosol. Pyruvate flavodoxin oxidoreductase (EC 1.2.7.-, 1.2.7.1), encoded by k141_2448_4 and k141_3221_1.
- Acetol cytosol + H+ + NADPH → (S)-Propane-1,2-diol + NADP+ in the cytosol. Aldose reductase (acetol), encoded by k141_1141_2 or k141_127_2 or k141_1703_45 or k141_80_1.
- FAD + L-Malate → FADH2 + Oxaloacetate in the cytosol. (S)-Malate:(acceptor) oxidoreductase (EC 1.1.5.4), encoded by k141_2970_2.
- H+ + Oxaloacetate → CO2 + Pyruvate in the cytosol. Oxaloacetate decarboxylase (EC 1.1.1.38, 1.1.1.40, 4.1.1.3), encoded by k141_1379_45 or (k141_1750_100 and k141_1750_39).
- H+ [cytosol] + 2 Sodium [cytosol] + Oxaloacetate [cytosol] → CO2 [cytosol] + 2 Sodium [periplasm] + Pyruvate [cytosol]. Oxaloacetate decarboxylase sodium pump, encoded by k141_1750_100 and k141_1750_39.
- ATP [cytosol] + H2O [cytosol] + Sodium [cytosol] → ADP [cytosol] + H+ [cytosol] + Sodium [extracellular space] + Phosphate [cytosol]. Sodium transport out via ABC system (EC 3.6.3.15, 3.6.3.7), encoded by k141_1703_64 or (k141_2477_62 and k141_2477_63).
- Acetaldehyde + H+ + NADH ⇌ Ethanol + NAD+ in the cytosol. Alcohol dehydrogenase  reverse rxn  acetaldehyde   ethanol (EC 1.1.1.1, 1.1.1.71), encoded by k141_2185_1 or k141_2345_2 or k141_2757_3 or k141_607_1 or k141_977_2.
- Ethanol + NAD+ ⇌ Acetaldehyde + H+ + NADH in the cytosol. Alcohol dehydrogenase (ethanol) (EC 1.1.1.1, 1.1.1.71), encoded by k141_1141_2 or k141_1751_2 or k141_2345_2 or k141_2837_24 or k141_285_141 or k141_607_1 or k141_977_2.